One subsystem of Recon3D (esig626/Metabolic_Networks), a genome-scale metabolic model of Homo sapiens: 116 reactions and 61 genes.

1. 5Alpha-Dihydrotestosterone Sulfotransferase, EC 2.8.2.2
   3'-Phosphoadenylyl Sulfate + 17Beta-Hydroxy-5Alpha-Androstan-3-One -> H+ + Adenosine 3,5-Bismonophosphate + 5Alpha-Dihydrotestosterone Sulfate  (cytosol)
   Genes: SULT2A1 or SULT1A3
   Evidence: PMID 1588921, 16399349

2. 11-Beta-Hydroxysteroid Dehydrogenase Type 1, EC 1.1.1.146
   H+ + NADPH + Cortisone <-> NADP+ + Cortisol  (endoplasmic reticulum)
   Genes: HSD11B1 or HSD11B1
   Evidence: PMID 11673786, 15466942, 7859916

3. 11-Beta-Hydroxysteroid Dehydrogenase Type 2, EC 1.1.1.27
   H+ + NADH + Cortisone <-> NAD+ + Cortisol  (endoplasmic reticulum)
   Genes: HSD11B2
   Evidence: PMID 11673786, 15466942, 7859916

4. RE2768, EC 2.3.1.65
   H+ + NADPH + Cortisol -> Acetaldehyde + H2O + NADP+ + 11Beta-Hydroxyandrost-4-Ene-3,17-Dione  (endoplasmic reticulum)
   Genes: CYP17A1
   Evidence: PMID 10049998

5. Cytochrome P450 11A1, Mitochondrial [Precursor], EC 1.14.15.67
   2 Oxygen + H+ + NADPH + Cholesterol -> 2 H2O + NADP+ + 4-Methylpentanal + Pregnenolone  (mitochondrion)
   Genes: CYP11A1
   Evidence: PMID 16232916
   Note: reaction sequence mx steps, grouped into single reaction uses adrenal ferredoxin NJ

6. Steroid 11-Beta-Hydroxylase, EC 1.14.15.4
   11-Deoxycorticosterone + Oxygen + H+ + NADPH -> H2O + NADP+ + Corticosterone  (mitochondrion)
   Genes: CYP11B1
   Evidence: PMID 1741400
   Note: Characterization of cyp11b1 activity in transfected cos-7 cells using 11-deoxycorticosterone (DOC) as substrate and corticosterone formation quantifed by HPLC

7. Corticosterone 18-Monooxygenase, EC 1.14.15.5
   Oxygen + H+ + NADPH + Corticosterone -> H2O + NADP+ + 18-Hydroxycorticosterone  (mitochondrion)
   Genes: CYP11B2
   Evidence: PMID 2592361, 2256920

8. Corticosterone 18-Monooxygenase, EC 1.14.15.5
   Oxygen + H+ + NADPH + 18-Hydroxycorticosterone -> 2 H2O + NADP+ + Aldosterone  (mitochondrion)
   Genes: CYP11B2
   Evidence: PMID 2592361, 2256920

9. Steroid 11-Beta-Hydroxylase, EC 1.14.15.4
   11-Deoxycortisol + Oxygen + H+ + NADPH -> H2O + NADP+ + Cortisol  (mitochondrion)
   Genes: CYP11B1
   Evidence: PMID 15755848, 1741400
   Note: both PMID's refer to enzymatic data being characterised in transfected (with human cyp11b1) cos-7 cells for the conversion of  11-deoxycortisol to cortisol

10. RE2768
   Oxygen + H+ + 2 NADPH + Cortisol -> 2 H2O + 2 NADP+ + Acetate + 11Beta-Hydroxyandrost-4-Ene-3,17-Dione  (mitochondrion)
   Genes: CYP17A1
   Evidence: PMID 10049998

11. Steroid 11-Beta-Hydroxylase, EC 1.14.15.4
   11-Deoxycorticosterone + 2 Oxygen + H+ + NADPH -> 2 H2O + NADP+ + Aldosterone  (mitochondrion)
   Genes: CYP11B2
   Evidence: PMID 1741400
   Note: Characterization of cyp11b1 activity in transfected cos-7 cells using 11-deoxycorticosterone (DOC) as substrate and quantifying aldosterone production by HPLC

12. Steryl-Sulfatase, EC 3.1.6.2
   H2O + 3Beta-Hydroxyandrost-5-En-17-One 3-Sulfate -> H+ + 3Beta-Hydroxyandrost-5-En-17-One + Sulfate  (endoplasmic reticulum)
   Genes: STS
   Evidence: PMID 2668275, 6957717

13. 3 Beta-Hydroxysteroid Dehydrogenase/Delta 5->4-Isomerase Type I, EC 5.3.3.1
   NAD+ + 3Beta-Hydroxyandrost-5-En-17-One -> H+ + NADH + Androst-4-Ene-3,17-Dione  (endoplasmic reticulum)
   Genes: HSD3B2
   Evidence: PMID 12832414
   Note: kinetic studies done with recombinant human cDNA transfected into baculovirus

14. 17-Beta-Hydroxysteroid Dehydrogenase, EC 1.1.1.62
   H+ + NADH + Androst-4-Ene-3,17-Dione -> NAD+ + Testosterone  (endoplasmic reticulum)
   Genes: HSD17B2
   Evidence: PMID 8099587
   Note: microsomal NAD as cofactor HSD type 2 recheck/confirm comparmentalization - type 1: cytosol, types 2,3: microsomes NJ

15. Aromatase, EC 1.14.14.1
   2 Oxygen + NADPH + Testosterone -> 2 H2O + NADP+ + Estradiol + Formate  (endoplasmic reticulum)
   Genes: CYP19A1 or CYP19A1
   Evidence: PMID 2208160
   Note: human aromatase cDNA transfected cell lines used and kinetic properties described with tritiated androstenedione as substrate

16. Cytochrome P450 1B1, EC 1.14.14.1
   Oxygen + H+ + NADPH + Estradiol -> H2O + NADP+ + 4-Hydroxyestradiol  (endoplasmic reticulum)
   Genes: CYP1B1 or CYP3A4
   Evidence: PMID 15579107, 8910454
   Note: _4 hydroxylation of 17 beta estradiol NJ

17. UDP-Glucuronosyltransferase 1-10 Precursor, Microsomal, EC 2.4.1.17
   Estradiol + Uridine-5'-Diphosphate-Glucuronate -> 17Beta-Estradiol 3-Glucosiduronic Acid + Uridine Diphosphate  (endoplasmic reticulum)
   Genes: UGT1A10 or UGT1A8
   Evidence: PMID 15117964, 9295054

18. UDP-Glucuronosyltransferase 1-10 Precursor, Microsomal, EC 2.4.1.17
   Bilirubin + Uridine-5'-Diphosphate-Glucuronate <-> Mono(Glucosyluronic Acid)Bilirubin + Uridine Diphosphate  (endoplasmic reticulum)
   Genes: UGT1A8
   Evidence: PMID 7945246
   Note: bil is taken up by cell - made reversible (actual measurements of deltaG/reversibility not described in literature currently) NJ. rate of estradiol (alpha and beta) glucuronidation by human bilirubin UGT quantified

19. ESTRr
   Oxygen + H+ + NADPH + Estradiol -> H2O + NADP+ + Estriol  (endoplasmic reticulum)

20. UDP-Glucuronosyltransferase 1-10 Precursor, Microsomal, EC 2.4.1.17
   Estriol + Uridine-5'-Diphosphate-Glucuronate -> 16-Glucuronide-Estriol + Uridine Diphosphate  (endoplasmic reticulum)
   Genes: UGT2B4 or UGT1A10 or UGT2B28 or UGT1A8
   Evidence: PMID 11300766, 15117964, 8333863, 9295054

21. Cytochrome P450 P450 3A43, EC 1.14.14.1
   Oxygen + H+ + NADPH + Testosterone -> H2O + NADP+ + W Hydroxy Testosterone  (endoplasmic reticulum)
   Genes: CYP3A43 or CYP3A43 or CYP3A43
   Evidence: PMID 15579107
   Note: omega hydroxylation of testosterone NJ

22. Cytochrome P450 P450 3A7, EC 1.14.14.1
   Oxygen + H+ + NADPH + Testosterone -> 6-Beta-Hydroxy Testosterone + H2O + NADP+  (endoplasmic reticulum)
   Genes: CYP3A7
   Evidence: PMID 15579107, 2722762
   Note: _3 beta hydroxylation of testosterone NJ

23. 3-Oxo-5-Alpha-Steroid 4-Dehydrogenase, EC 1.3.99.5
   H+ + NADPH + Testosterone -> 17Beta-Hydroxy-5Alpha-Androstan-3-One + NADP+  (endoplasmic reticulum)
   Genes: SRD5A2 or SRD5A1
   Evidence: PMID 2339109
   Note: there are actually two types, but the difference between them lies in optimal pH function - grouped as one reaction at his point to eliminate redundancy. NADP known to be cofactor NJ. human 5alpha-HSD activity determined in transfected COS cells using C-14 labelled testosterone as substrate

24. UDP-Glucuronosyltransferase 1-10 Precursor, Microsomal, EC 2.4.1.17
   17Beta-Hydroxy-5Alpha-Androstan-3-One + Uridine-5'-Diphosphate-Glucuronate -> 5Alpha-Dihydrotestosterone Glucuronide + Uridine Diphosphate  (endoplasmic reticulum)
   Genes: UGT2B28
   Evidence: PMID 11300766

25. UDP-Glucuronosyltransferase 1-10 Precursor, Microsomal, EC 2.4.1.17
   Testosterone + Uridine-5'-Diphosphate-Glucuronate -> Uridine Diphosphate + Testosterone 3-Glucosiduronic Acid  (endoplasmic reticulum)
   Genes: UGT1A10 or UGT2B28 or UGT1A8
   Evidence: PMID 11300766, 15117964, 9295054

26. Aromatase, EC 1.14.14.1
   2 Oxygen + NADPH + Androst-4-Ene-3,17-Dione -> 2 H2O + NADP+ + Estrone + Formate  (endoplasmic reticulum)
   Genes: CYP19A1 or CYP19A1
   Evidence: PMID 16322257
   Note: Kinetic parameters determined for wild type aromatase and allozymes with tritiated androstenedione as substrate

27. Testicular 17-Beta-Hydroxysteroid Dehydrogenase, EC 1.1.1.62
   H+ + NADPH + Estrone -> NADP+ + Estradiol  (endoplasmic reticulum)
   Genes: HSD17B7
   Evidence: PMID 12732193
   Note: Recombinant cDNA from human granulosa cells were purified and used in an enzyme assay, Km and Kcat values quantified

28. 17-Beta-Hydroxysteroid Dehydrogenase, EC 1.1.1.62
   H+ + NADH + Estrone -> NAD+ + Estradiol  (endoplasmic reticulum)
   Genes: HSD17B2
   Evidence: PMID 8099587
   Note: microsomal NAD as cofactor HSD type 2 recheck/confirm comparmentalization - type 1: cytosol, types 2,3: microsomes NJ

29. UDP-Glucuronosyltransferase 1-10 Precursor, Microsomal, EC 2.4.1.17
   Estrone + Uridine-5'-Diphosphate-Glucuronate -> Estrone 3-Glucosiduronic Acid + Uridine Diphosphate  (endoplasmic reticulum)
   Genes: UGT1A10 or UGT1A8
   Evidence: PMID 15117964, 9295054

30. 17Beta-Estradiol 17-Dehydrogenase, EC 1.1.1.62, 1.1.1.64
   H+ [cytosol] + NADPH [endoplasmic reticulum] + Estrone [endoplasmic reticulum] -> NADP+ [endoplasmic reticulum] + Estradiol [endoplasmic reticulum]
   Genes: HSD17B6 or HSD17B2 or HSD17B7P2 or HSD17B1 or HSD17B8 or HSD17B7 or HSD17B12 or HSD17B11 or HSD17B8 or HSD17B8 or HSD17B8 or HSD17B8 or HSD17B8
   Evidence: PMID 19027824

31. 3-Oxo-5-Alpha-Steroid 4-Dehydrogenase, EC 1.3.99.5
   H+ + NADPH + Androst-4-Ene-3,17-Dione -> NADP+ + 5Alpha-Androstane-3,17-Dione  (endoplasmic reticulum)
   Genes: SRD5A1 or SRD5A2
   Evidence: PMID 14643063
   Note: see PMID: 14643063 there are actually two types, but the difference between them lies in optimal pH function - grouped as one reaction at his point to eliminate redundancy. NADP known to be cofactor NJ

32. 3 Alpha-Hydroxysteroid Dehydrogenase (Type 3), EC 1.1.1.225
   H+ + NADH + 5Alpha-Androstane-3,17-Dione <-> Androsterone + NAD+  (endoplasmic reticulum)
   Genes: AKR1C4
   Evidence: PMID 14643063, 7650035
   Note: Microsomal rxn see PMID: 14643063 substrate specificity still not clear (nad vs nadp) NJ

33. 17-Beta-Hydroxysteroid Dehydrogenase (Type 7), EC 1.1.1.62
   1.5 Oxygen + Androsterone + H+ + NADPH -> 2 H2O + NADP+ + 16Alpha-Hydroxydehydroepiandrosterone  (endoplasmic reticulum)
   Genes: HSD17B7
   Evidence: PMID 14643063
   Note: see PMID: 14643063 inferred use of O2 for oxidation - biochemical details have not yet been experimentally elucidated NJ

34. 3 Beta-Hydroxysteroid Dehydrogenase Type 1, EC 1.1.1.62
   H+ + NADH + 16Alpha-Hydroxydehydroepiandrosterone -> H2O + NAD+ + 5Alpha-Androstane-3,17-Dione  (endoplasmic reticulum)
   Genes: HSD3B2
   Evidence: PMID 11384872, 14643063
   Note: see PMID: 14643063 specific cofactors/etc have not yet been determined - largely inferred NJ

35. 3 Alpha-Hydroxysteroid Dehydrogenase (Type 3), EC 1.1.1.225
   H+ + NADPH + 5Alpha-Androstane-3,17-Dione <-> Androsterone + NADP+  (endoplasmic reticulum)
   Genes: AKR1C4
   Evidence: PMID 14643063, 7650035
   Note: Microsomal rxn see PMID: 14643063 substrate specificity still not clear (nad vs nadp) NJ

36. UDP-Glucuronosyltransferase 1-10 Precursor, Microsomal, EC 2.4.1.17
   Androsterone + Uridine-5'-Diphosphate-Glucuronate -> Androsterone 3-Glucosiduronic Acid + Uridine Diphosphate  (endoplasmic reticulum)
   Genes: UGT2B7 or UGT1A10 or UGT2B28 or UGT1A8 or UGT2B17
   Evidence: PMID 11300766, 14643063, 15117964, 9295054

37. 3 Beta-Hydroxysteroid Dehydrogenase Type 1
   H+ + NADPH + 16Alpha-Hydroxydehydroepiandrosterone -> H2O + NADP+ + 5Alpha-Androstane-3,17-Dione  (endoplasmic reticulum)
   Genes: HSD3B2
   Evidence: PMID 11384872, 14643063
   Note: see PMID: 14643063 specific cofactors/etc have not yet been determined - largely inferred NJ

38. Testicular 17-Beta-Hydroxysteroid Dehydrogenase, EC 1.1.1.62
   H+ + NADPH + Androst-4-Ene-3,17-Dione -> NADP+ + Testosterone  (endoplasmic reticulum)
   Genes: HSD17B3
   Evidence: PMID 12429500
   Note: Human kidney cell line used and Km/Vmax quantified

39. Steryl-Sulfatase, EC 3.1.6.2
   H2O + 17Alpha-Hydroxypregnenolone Sulfate <-> H+ + 17Alpha-Hydroxypregnenolone + Sulfate  (endoplasmic reticulum)
   Genes: STS
   Evidence: PMID 10049998, 1606923

40. 3 Beta-Hydroxysteroid Dehydrogenase/Delta 5->4-Isomerase Type I, EC 5.3.3.1
   NAD+ + 17Alpha-Hydroxypregnenolone -> H+ + NADH + 17Alpha-Hydroxyprogesterone  (endoplasmic reticulum)
   Genes: HSD3B2
   Evidence: PMID 12205101
   Note: Human 3betaHSD type1 recombinantly expressed in baculovirus, kinetic parameters determined using 17alpha-hydroxypregnenolone as substrate and isomerase activity quantified with dehydroepiandrosterone as substrate

41. Cytochrome P450 17A1, EC 1.14.99.9
   0.5 Oxygen + H+ + NADPH + 17Alpha-Hydroxyprogesterone -> Acetaldehyde + H2O + NADP+ + Androst-4-Ene-3,17-Dione  (endoplasmic reticulum)
   Genes: CYP17A1
   Evidence: PMID 12915666
   Note: ER noted in locuslink ref - RETURN AND CHECK AFTER DEEPER LIT SEARCH NJ. Kinetic parameters quantified using microsomal proteins from fetal testicular tissue with tritiated hydroxy-progesterone as substrate

42. Steroid 21-Hydroxylase, EC 1.14.99.10
   Oxygen + H+ + NADPH + 17Alpha-Hydroxyprogesterone -> 11-Deoxycortisol + H2O + NADP+  (endoplasmic reticulum)
   Genes: CYP21A2
   Evidence: PMID 16541276, 18381579, 18381580
   Note: aka CYP21B NJ. human cyp21a2 kinetic activity characterised in transfected cos-1 cells with tritiated hydroxy-progesterone and progesterone as substrates

43. RE1096R, EC 2.4.1.17
   Oxygen + NADPH + 17Alpha-Hydroxyprogesterone -> H2O + NADP+ + Androst-4-Ene-3,17-Dione + Acetate  (endoplasmic reticulum)
   Genes: CYP17A1
   Evidence: PMID 10049998, 7578007

44. Cytochrome P450 17A1, EC 1.14.99.9
   0.5 Oxygen + H+ + NADPH + 17Alpha-Hydroxypregnenolone -> Acetaldehyde + H2O + NADP+ + 3Beta-Hydroxyandrost-5-En-17-One  (endoplasmic reticulum)
   Genes: CYP17A1
   Evidence: PMID 12915666, 7893148
   Note: ER noted in locuslink ref - RETURN AND CHECK AFTER DEEPER LIT SEARCH NJ. PMID_12915666 quantifies kinetic parameters using microsomal proteins from fetal testicular tissue with tritiated hydroxy-pregnenolone as substrate

45. RE1134R, EC 2.4.1.17
   Oxygen + NADPH + 17Alpha-Hydroxypregnenolone -> H2O + NADP+ + 3Beta-Hydroxyandrost-5-En-17-One + Acetate  (endoplasmic reticulum)
   Genes: CYP17A1
   Evidence: PMID 10049998, 7578007

46. Steryl-Sulfatase, EC 3.1.6.2
   H2O + Cholesterol Sulfate <-> H+ + Cholesterol + Sulfate  (endoplasmic reticulum)
   Genes: STS
   Evidence: PMID 10049998, 1606923

47. Steryl-Sulfatase, EC 3.1.6.2
   H2O + Pregnenolone Sulfate <-> H+ + Pregnenolone + Sulfate  (endoplasmic reticulum)
   Genes: STS
   Evidence: PMID 10049998, 1606923

48. 3 Beta-Hydroxysteroid Dehydrogenase/Delta 5->4-Isomerase Type I, EC 5.3.3.1
   NAD+ + Pregnenolone -> H+ + NADH + Progesterone  (endoplasmic reticulum)
   Genes: HSD3B2
   Evidence: PMID 16023337
   Note: progesterone prduction measured after the incubation of human granulosa cells with pregnenolone

49. Cytochrome P450 17A1, EC 1.14.99.9
   Oxygen + H+ + NADPH + Progesterone -> H2O + NADP+ + 17Alpha-Hydroxyprogesterone  (endoplasmic reticulum)
   Genes: CYP17A1
   Evidence: PMID 7893148
   Note: ER inferred from lit ref  - RETURN AND CHECK AFTER DEEPER LIT SEARCH NJ. Kinetic studies conducted with recombinant e.coli transfected with human p450c17 with progesterone used as substrate and 17alpha-hydroxyprogesterone formation quantified

50. Steroid 21-Hydroxylase, EC 1.14.99.10
   Oxygen + H+ + NADPH + Progesterone -> 11-Deoxycorticosterone + H2O + NADP+  (endoplasmic reticulum)
   Genes: CYP21A2
   Evidence: PMID 16541276, 18381579, 18381580
   Note: aka CYP21B NJ. human cyp21a2 kinetic activity characterised in transfected cos-1 cells with tritiated hydroxy-progesterone and progesterone as substrates

51. Cytochrome P450 17A1, EC 1.14.99.9
   Oxygen + H+ + NADPH + Pregnenolone -> H2O + NADP+ + 17Alpha-Hydroxypregnenolone  (endoplasmic reticulum)
   Genes: CYP17A1
   Evidence: PMID 7893148
   Note: cytosolic by default - RETURN AND CHECK AFTER DEEPER LIT SEARCH NJ. Kinetic studies conducted with recombinant e.coli transfected with human p450c17 with pregnenolone as substrate

52. Steryl-Sulfatase, EC 3.1.6.2
   H2O + Estrone 3-Sulfate -> H+ + Estrone + Sulfate  (endoplasmic reticulum)
   Genes: STS
   Evidence: PMID 2668275, 6957717

53. Testosterone Sulfotransferase, EC 2.8.2.2
   3'-Phosphoadenylyl Sulfate + Testosterone -> H+ + Adenosine 3,5-Bismonophosphate + Testosterone Sulfate  (cytosol)
   Genes: SULT2A1 or SULT2A1 or SULT1A3
   Evidence: PMID 1588921, 16399349

54. UDP-Glucuronosyltransferase 1-10 Precursor, Microsomal, EC 2.4.1.17
   Bilirubin + 2 Uridine-5'-Diphosphate-Glucuronate -> Bis(Beta-Glucosyluronate)Bilirubin + 2 Uridine Diphosphate  (endoplasmic reticulum)
   Genes: UGT1A10 or UGT1A8 or UGT1A6 or UGT1A5 or UGT1A9 or UGT1A1 or UGT1A3 or UGT1A7 or UGT1A4
   Evidence: PMID 15117964, 9295054

55. UDP-Glucuronosyltransferase 1-10 Precursor, Microsomal, EC 2.4.1.17
   Uridine-5'-Diphosphate-Glucuronate + 3Alpha-Hydroxy-5Beta-Androstan-17-One -> 3Alpha-Hydroxy-5Beta-Androstan-17-One 3-Glucosiduronic Acid + Uridine Diphosphate  (endoplasmic reticulum)
   Genes: UGT1A10 or UGT1A8
   Evidence: PMID 15117964, 9295054

56. RE1096, EC 2.4.1.17
   Oxygen + NADPH + 17Alpha-Hydroxyprogesterone -> H2O + NADP+ + Acetate + Androst-4-Ene-3,17-Dione  (mitochondrion)
   Genes: CYP17A1
   Evidence: PMID 10049998, 7578007

57. Steryl-Sulfatase, EC 3.1.6.2
   H2O + 17Alpha-Hydroxypregnenolone Sulfate <-> H+ + Sulfate + 17Alpha-Hydroxypregnenolone  (cytosol)
   Genes: STS
   Evidence: PMID 10049998, 1606923

58. 3 Beta-Hydroxysteroid Dehydrogenase/Delta 5->4-Isomerase Type I, EC 5.3.3.1
   NAD+ + 17Alpha-Hydroxypregnenolone -> H+ + NADH + 17Alpha-Hydroxyprogesterone  (cytosol)
   Genes: HSD3B1
   Evidence: PMID 12205101
   Note: Human 3betaHSD type1 recombinantly expressed in baculovirus, kinetic parameters determined using 17alpha-hydroxypregnenolone as substrate and isomerase activity quantified with dehydroepiandrosterone as substrate

59. RE1096, EC 2.4.1.17
   Oxygen + NADPH + 17Alpha-Hydroxyprogesterone -> H2O + NADP+ + Acetate + Androst-4-Ene-3,17-Dione  (cytosol)
   Evidence: PMID 10049998, 7578007

60. 17Beta-Estradiol 17-Dehydrogenase, EC 1.1.1.62
   NADP+ + Testosterone <-> H+ + NADPH + Androst-4-Ene-3,17-Dione  (cytosol)
   Genes: RDH8
   Evidence: PMID 10049998

61. Hydroxylation of Androst-4-Ene-3, 17-Dione, EC 1.14.14.1
   Oxygen + H+ + NADPH + Androst-4-Ene-3,17-Dione -> H2O + NADP+ + 19-Hydroxyandrost-4-Ene-3,17-Dione  (cytosol)
   Genes: CYP2D6
   Evidence: PMID 21962087
   Note: smiley solution for gap filling

62. Steroid 21-Monooxygenase, EC 1.14.99.10
   Oxygen + H+ + NADPH + 17Alpha-Hydroxyprogesterone -> 11-Deoxycortisol + H2O + NADP+  (cytosol)
   Genes: CYP21A2 or CYP21A2 or CYP21A2
   Evidence: PMID 3487786, 3038528

63. Steroid, Reduced-Adrenal-Ferredoxin:Oxygen Oxidoreductase (11-Hydroxylating), EC 1.14.15.4
   Oxygen + H+ + NADPH + 17Alpha-Hydroxyprogesterone -> H2O + NADP+ + 4-Pregnene-11Beta,17Alpha-Diol-3,20-Dione  (cytosol)
   Genes: CYP11B1 or CYP11B2
   KEGG R03329

64. Steroid, Hydrogen-Donor:Oxygen Oxidoreductase (17-Alpha-Hydroxylating), EC 1.14.99.9
   H2O + NADP+ + 4-Pregnene-11Beta,17Alpha-Diol-3,20-Dione -> Oxygen + H+ + NADPH + 11Beta-Hydroxyprogesterone  (cytosol)
   Genes: CYP17A1
   KEGG R04852

65. 11Beta-Hydroxyprogesterone, Hydrogen-Donor:Oxygen Oxidoreductase (21-Hydroxylating), EC 1.14.99.10
   Oxygen + H+ + NADPH + 11Beta-Hydroxyprogesterone -> H2O + NADP+ + Corticosterone  (cytosol)
   Genes: CYP21A2 or CYP21A2 or CYP21A2
   KEGG R03849

66. RE1134, EC 2.4.1.17
   Oxygen + NADPH + 17Alpha-Hydroxypregnenolone -> H2O + NADP+ + Acetate + 3Beta-Hydroxyandrost-5-En-17-One  (cytosol)
   Evidence: PMID 10049998, 7578007

67. Dehydroepiandrosterone Sulfotransferase, EC 2.8.2.2
   3'-Phosphoadenylyl Sulfate + 3Beta-Hydroxyandrost-5-En-17-One -> H+ + Adenosine 3,5-Bismonophosphate + 3Beta-Hydroxyandrost-5-En-17-One 3-Sulfate  (cytosol)
   Genes: SULT1E1 or SULT2A1 or SULT1A3
   Evidence: PMID 11535246, 1588921

68. Steryl-Sulfatase, EC 3.1.6.2
   H2O + 3Beta-Hydroxyandrost-5-En-17-One 3-Sulfate -> H+ + 3Beta-Hydroxyandrost-5-En-17-One + Sulfate  (cytosol)
   Genes: STS
   Evidence: PMID 2668275, 6957717

69. Steryl-Sulfatase, EC 3.1.6.2
   H2O + Cholesterol Sulfate <-> H+ + Cholesterol + Sulfate  (cytosol)
   Genes: STS
   Evidence: PMID 10049998, 1606923

70. Steroid Sulfotransferase, EC 2.8.2.2
   3'-Phosphoadenylyl Sulfate + Cholesterol -> H+ + Adenosine 3,5-Bismonophosphate + Cholesterol Sulfate  (cytosol)
   Genes: SULT2B1 or SULT1A3
   Evidence: PMID 12145317, 9799594

71. Cholesterol:Oxygen Oxidoreductase (Side-Chain-Cleaving), EC 1.14.15.6
   Oxygen + 2 H+ + Cholesterol + 2 Reduced-Adrenal-Ferredoxin -> H2O + 20-Hydroxycholesterol + 2 Oxidized-Adrenal-Ferredoxin  (cytosol)
   Genes: CYP11A1
   KEGG R01454

72. 20Alpha-Hydroxycholesterol, Hydrogen-Donor:Oxygen Oxidoreductase (17-Alpha-Hydroxylating), EC 1.14.99.9
   Oxygen + H+ + NADPH + 20-Hydroxycholesterol -> H2O + NADP+ + 17Alpha,20Alpha-Dihydroxycholesterol  (cytosol)
   Genes: CYP17A1
   KEGG R04853

73. 17Alpha, 20Alpha-Dihydroxycholesterol:Oxygen Oxidoreductase (Side-Chain-Cleaving), EC 1.14.15.6
   2 Oxygen + 4 H+ + 4 Reduced-Adrenal-Ferredoxin + 17Alpha,20Alpha-Dihydroxycholesterol -> 3 H2O + 4-Methylpentanal + 17Alpha-Hydroxypregnenolone + 4 Oxidized-Adrenal-Ferredoxin  (cytosol)
   Genes: CYP11A1
   KEGG R04676

74. 17Alpha-Hydroxypregnenolone, Hydrogen-Donor:Oxygen Oxidoreductase (21-Hydroxylating), EC 1.14.99.10
   Oxygen + H+ + NADPH + 17Alpha-Hydroxypregnenolone -> H2O + NADP+ + 17Alpha,21-Dihydroxypregnenolone  (cytosol)
   Genes: CYP21A2 or CYP21A2 or CYP21A2
   KEGG R04675

75. 3Beta-Hydroxy-Delta5-Steroid Dehydrogenase, EC 1.1.1.145, 5.3.3.1
   NAD+ + 17Alpha,21-Dihydroxypregnenolone -> 11-Deoxycortisol + H+ + NADH  (cytosol)
   Genes: HSD3B1 or HSD3B2
   KEGG R04849

76. 17Alpha, 21-Dihydroxypregnenolone:Oxygen Oxidoreductase (11-Hydroxylating), EC 1.14.15.4
   Oxygen + 2 H+ + Reduced-Ferredoxin + 17Alpha,21-Dihydroxypregnenolone -> H2O + Oxidized-Ferredoxin + 11Beta,17Alpha,21-Trihydroxypregnenolone  (cytosol)
   Genes: CYP11B1 or CYP11B2
   KEGG R04850

77. 3Beta-Hydroxy-Delta5-Steroid Dehydrogenase, EC 1.1.1.145, 5.3.3.1
   NAD+ + 11Beta,17Alpha,21-Trihydroxypregnenolone -> H+ + NADH + Cortisol  (cytosol)
   Genes: HSD3B1 or HSD3B2
   KEGG R02840

78. RE2768
   Oxygen + H+ + 2 NADPH + Cortisol -> 2 H2O + 2 NADP+ + Acetate + 11Beta-Hydroxyandrost-4-Ene-3,17-Dione  (cytosol)
   Evidence: PMID 10049998

79. 21-Deoxycortisol, Hydrogen-Donor:Oxygen Oxidoreductase (21-Hydroxylating), EC 1.14.99.10
   H2O + NADP+ + Cortisol -> Oxygen + H+ + NADPH + 4-Pregnene-11Beta,17Alpha-Diol-3,20-Dione  (cytosol)
   Genes: CYP21A2 or CYP21A2 or CYP21A2
   KEGG R02838

80. 11Beta-Hydroxysteroid Dehydrogenase, EC 1.1.1.146
   NADP+ + Cortisol -> H+ + NADPH + Cortisone  (cytosol)
   Genes: HSD11B1
   Evidence: PMID 1885595

81. Aldehyde Reductase, EC 1.1.1.21
   H+ + NADPH + 4-Methylpentanal -> NADP+ + 4-Methylpentan-1-Ol  (cytosol)
   Genes: AKR1B1 or AKR1B10
   Evidence: PMID 8645003

82. 20Alpha-Hydroxycholesterol:Oxygen Oxidoreductase (Side-Chain-Cleaving), EC 1.14.15.6
   Oxygen + 2 H+ + 20-Hydroxycholesterol + 2 Reduced-Adrenal-Ferredoxin -> H2O + 2 Oxidized-Adrenal-Ferredoxin + Cholest-5-En-3Beta,20R,22R-Triol  (cytosol)
   Genes: CYP11A1
   KEGG R04854

83. Steryl-Sulfatase, EC 3.1.6.2
   H2O + Pregnenolone Sulfate <-> H+ + Sulfate + Pregnenolone  (cytosol)
   Genes: STS
   Evidence: PMID 10049998, 1606923

84. 3 Beta-Hydroxysteroid Dehydrogenase/Delta 5->4-Isomerase Type I, EC 5.3.3.1
   NAD+ + Pregnenolone -> H+ + NADH + Progesterone  (cytosol)
   Genes: HSD3B1
   Evidence: PMID 16023337
   Note: progesterone prduction measured after the incubation of human granulosa cells with pregnenolone

85. Aldo-Keto Reductase Family 1, Member C1 (Chlordecone Reductase, EC 1.1.1.149
   H+ + NADPH + Progesterone -> NADP+ + (20S)-20-Hydroxypregn-4-En-3-One  (cytosol)
   Genes: AKR1C1
   Evidence: PMID 8486699

86. Steroid 17Alpha-Monooxygenase, EC 1.14.99.9
   Oxygen + H+ + NADPH + Progesterone -> H2O + NADP+ + 17Alpha-Hydroxyprogesterone  (cytosol)
   Genes: CYP17A1
   Evidence: PMID 10406467

87. Progesterone, Reduced Ferredoxin:Oxygen Oxidoreductase (11-Hydroxylating), EC 1.14.15.4
   Oxygen + H+ + NADPH + Progesterone -> H2O + NADP+ + 11Beta-Hydroxyprogesterone  (cytosol)
   Genes: CYP11B1 or CYP11B2
   KEGG R02218

88. Transferred to 1.3.1.30 And 1.3.1.22
   NADP+ + 5Alpha-Pregnane-3,20-Dione <-> H+ + NADPH + Progesterone  (cytosol)

89. Steroid 21-Monooxygenase, EC 1.14.99.10
   Oxygen + H+ + NADPH + Progesterone -> 11-Deoxycorticosterone + H2O + NADP+  (cytosol)
   Genes: CYP21A2 or CYP21A2 or CYP21A2
   Evidence: PMID 3487786, 3038528

90. 11-Deoxycorticosterone, Reduced Ferredoxin:Oxygen Oxidoreductase (11-Hydroxylating), EC 1.14.15.4
   11-Deoxycorticosterone + Oxygen + 2 H+ + Reduced-Ferredoxin -> H2O + Corticosterone + Oxidized-Ferredoxin  (cytosol)
   Genes: CYP11B1 or CYP11B2
   KEGG R03851

91. Steroid Sulfotransferase, EC 2.8.2.2
   3'-Phosphoadenylyl Sulfate + Pregnenolone -> H+ + Adenosine 3,5-Bismonophosphate + Pregnenolone Sulfate  (cytosol)
   Genes: SULT2A1 or SULT2B1 or SULT1A3
   Evidence: PMID 12145317, 9799594

92. Formation of 21-Hydroxypregnenolone, EC 1.14.99.10
   Oxygen + H+ + NADPH + Pregnenolone -> H2O + NADP+ + 21-Hydroxypregnenolone  (cytosol)
   Genes: CYP21A2
   Evidence: PMID 21962087
   Note: smiley solution for gap filling

93. Pregnenolone, Hydrogen-Donor:Oxygen Oxidoreductase (21-Hydroxylating), EC 1.14.99.10
   Oxygen + H+ + NADPH + Pregnenolone -> H2O + NADP+ + 21-Hydroxypregnenolone  (cytosol)
   Genes: CYP21A2 or CYP21A2 or CYP21A2
   KEGG R03784

94. 3Beta-Hydroxy-Delta5-Steroid Dehydrogenase, EC 1.1.1.145, 5.3.3.1
   NAD+ + 21-Hydroxypregnenolone -> 11-Deoxycorticosterone + H+ + NADH  (cytosol)
   Genes: HSD3B1 or HSD3B2
   KEGG R04163

95. Pregnenolone, NADPH:Oxygen Oxidoreductase (7Alpha-Hydroxylating), EC 1.14.13.100
   Oxygen + H+ + NADPH + Pregnenolone -> H2O + NADP+ + 3Beta,7Alpha-Dihydroxy-5-Pregnen-20-One  (cytosol)
   Genes: CYP7B1
   KEGG R08943

96. 3Beta-Hydroxy-Delta5-Steroid Dehydrogenase, EC 1.1.1.145
   NAD+ + Pregnenolone -> H+ + NADH + Pregn-5-Ene-3,20-Dione  (cytosol)
   Genes: HSD3B1 or HSD3B2
   Evidence: PMID 2243100, 2770297, 1944309, 12832414

97. Steroid Delta-Isomerase, EC 5.3.3.1
   Pregn-5-Ene-3,20-Dione -> Progesterone  (cytosol)
   Genes: HSD3B1 or HSD3B2
   Evidence: PMID 2243100, 2770297, 1944309, 12832414

98. Steryl-Sulfatase, EC 3.1.6.2
   H2O + 17Alpha-Hydroxypregnenolone Sulfate <-> H+ + Sulfate + 17Alpha-Hydroxypregnenolone  (Golgi apparatus)
   Genes: STS
   Evidence: PMID 10049998, 1606923

99. Steryl-Sulfatase, EC 3.1.6.2
   H2O + Cholesterol Sulfate <-> H+ + Cholesterol + Sulfate  (Golgi apparatus)
   Genes: STS
   Evidence: PMID 10049998, 1606923
   Note: IT - fixed proton

100. Steryl-Sulfatase, EC 3.1.6.2
   H2O + Pregnenolone Sulfate <-> H+ + Sulfate + Pregnenolone  (Golgi apparatus)
   Genes: STS
   Evidence: PMID 10049998, 1606923
   Note: IT - fixed proton

101. Steryl-Sulfatase, EC 3.1.6.2
   H2O + 17Alpha-Hydroxypregnenolone Sulfate <-> H+ + Sulfate + 17Alpha-Hydroxypregnenolone  (lysosome)
   Genes: STS
   Evidence: PMID 10049998, 1606923

102. Steryl-Sulfatase, EC 3.1.6.2
   H2O + Cholesterol Sulfate <-> H+ + Sulfate + Cholesterol  (lysosome)
   Genes: STS
   Evidence: PMID 10049998, 1606923
   Note: IT - fixed proton

103. Steryl-Sulfatase, EC 3.1.6.2
   H2O + Pregnenolone Sulfate <-> H+ + Sulfate + Pregnenolone  (lysosome)
   Genes: STS
   Evidence: PMID 10049998, 1606923
   Note: IT - fixed proton

104. RE1134, EC 2.4.1.17
   Oxygen + NADPH + 17Alpha-Hydroxypregnenolone -> H2O + NADP+ + Acetate + 3Beta-Hydroxyandrost-5-En-17-One  (mitochondrion)
   Genes: CYP17A1
   Evidence: PMID 10049998, 7578007

105. ESTR2r, EC 6.2.1.2
   H+ + NADH + 16Alpha-Hydroxyestrone -> NAD+ + Estriol  (endoplasmic reticulum)

106. HMR 1927, EC 1.14.13.-
   Oxygen + H+ + NADPH + Cholesterol -> H2O + NADP+ + Cholest-5-En-3Beta,22R-Diol  (mitochondrion)
   Genes: COQ6 or CYP2E1 or CYP4V2
   Evidence: PMID 9578606, 3024157
   KEGG R02723

107. 22Beta-Hydroxycholesterol:Oxygen Oxidoreductase (Side-Chain-Cleaving), EC 1.14.15.16
   Oxygen + H+ + NADPH + Cholest-5-En-3Beta,22R-Diol -> H2O + NADP+ + Cholest-5-En-3Beta,20R,22R-Triol  (mitochondrion)
   Genes: CYP11A1
   Evidence: PMID 3024157, 9578606
   KEGG R04855

108. 20Alpha, 22Beta-Dihydroxycholesterol, Ferredoxin:Oxygen Oxidoreductase (Side-Chain-Cleaving), EC 1.14.15.16
   Oxygen + H+ + NADPH + Cholest-5-En-3Beta,20R,22R-Triol -> 2 H2O + NADP+ + 4-Methylpentanal + Pregnenolone  (mitochondrion)
   Genes: CYP11A1
   Evidence: PMID 9578606, 3024157
   KEGG R03933

109. 3Alpha-Hydroxysteroid 3-Dehydrogenase (Re-Specific), EC 1.1.1.213
   NADP+ + 3Alpha-Hydroxy-5Alpha-Pregnan-20-One <-> H+ + NADPH + 5Alpha-Pregnane-3,20-Dione  (cytosol)
   Genes: AKR1C2 or AKR1C1 or AKR1C3 or AKR1C4

110. HMR_6793, EC 1.11.1.8
   Iodine + L-Tyrosine -> H+ + 3-Iodo-L-Tyrosine + Hydroiodic Acid  (cytosol)
   Genes: TPO
   KEGG R03539

111. HMR_6794, EC 1.11.1.8
   3-Iodo-L-Tyrosine + Iodine -> H+ + 3,5-Diiodo-L-Tyrosine + Hydroiodic Acid  (cytosol)
   Genes: TPO
   KEGG R03973

112. 3Alpha, 7Alpha, 12Alpha-Trihydroxy-5Beta-Cholest-24-Enoyl Coenzyme A Hydratase, EC 4.2.1.107
   H2O + 3Alpha,7Alpha,12Alpha-Trihydroxy-5Beta-Cholest-24-Enoyl Coenzyme A -> (24R,25R)-3Alpha,7Alpha,12Alpha,24-Tetrahydroxy-5Beta-Cholestan-26-Oyl Coenzyme A  (mitochondrion)
   Genes: HSD17B4
   Evidence: PMID 10709654

113. 3-Hydroxyacyl Coenzyme A Dehydrogenase, EC 1.1.1.35, 1.1.1.211
   NAD+ + (24R,25R)-3Alpha,7Alpha,12Alpha,24-Tetrahydroxy-5Beta-Cholestan-26-Oyl Coenzyme A <-> H+ + NADH + 3A,7A,12A-Trihydroxy-5B-24-Oxocholestanoyl Coenzyme A  (mitochondrion)
   Genes: HSD17B10 or HADHA or HADH
   Evidence: PMID 10709654

114. Estrogen Sulfotransferase, EC 2.8.2.4
   3'-Phosphoadenylyl Sulfate + Estrone -> H+ + Adenosine 3,5-Bismonophosphate + Estrone 3-Sulfate  (cytosol)
   Genes: SULT1E1 or SULT1A1 or SULT1A1 or SULT1A1 or SULT1A1 or SULT1A1 or SULT1A3
   Evidence: PMID 11535246, 8185618

115. Steryl-Sulfatase, EC 3.1.6.2
   H2O + Estrone 3-Sulfate -> H+ + Estrone + Sulfate  (cytosol)
   Genes: STS
   Evidence: PMID 2668275, 6957717

116. Testicular 17-Beta-Hydroxysteroid Dehydrogenase, EC 1.1.1.62
   H+ + NADPH + Estrone <-> NADP+ + Estradiol  (cytosol)
   Genes: HSD17B1 or HSD17B8
   Evidence: PMID 12943747
   Note: direct enzymatic rates quantified in human brain tissue

Genes: SULT2A1, SULT1A3, AKR1C1, SULT2B1, SULT1E1, SULT1A1, HSD11B1, HSD11B2, HSD17B1, HSD17B8, HSD17B2, HSD17B7, AKR1C4, HSD3B1, HSD3B2, CYP11A1, CYP11B1, CYP11B2, CYP17A1, CYP19A1, CYP1B1, CYP3A4, CYP21A2, CYP3A43, CYP3A7, SRD5A1, SRD5A2, STS, UGT1A8, UGT1A10, UGT1A6, UGT1A5, UGT1A9, UGT1A1, UGT1A3, UGT1A7, UGT1A4, UGT2B7, UGT2B28, UGT2B17, UGT2B4, RDH8, HSD17B3, CYP2D6, HSD17B10, HADHA, HADH, COQ6, CYP2E1, CYP4V2, AKR1B1, AKR1B10, CYP7B1, AKR1C2, AKR1C3, HSD17B6, HSD17B7P2, HSD17B12, HSD17B11, TPO, HSD17B4

Subsystem: Steroid metabolism